Sulfur metabolism in Maricaulis maris MCS10
Subsystem of KBase model GCF_000014745.1, a genome-scale metabolic model of Maricaulis maris MCS10. It holds 3 reactions and 2 genes.
The model file names no subsystems; reactions are grouped by the subsystem or pathway that their identifiers have in BiGG, VMH, KEGG or MetaCyc, so a group may be only a fragment of its pathway.

- APS + trdrd → AMP + H+ + Sulfite + trdox in the cytosol. AMP,sulfite:thioredoxin-disulfide oxidoreductase(adenosine-5'-phosphosulfate-forming) (EC 1.8.4.10), encoded by MMAR10_RS01765. KEGG R07176.
- 3 H2O + 3 NADP + H2S ⇌ 3 NADPH + 3 H+ + Sulfite in the cytosol. hydrogen-sulfide:NADP+ oxidoreductase (EC 1.8.1.2, 1.8.2.2), encoded by MMAR10_RS01770. KEGG R00858.
- 3-phosphoadenylylsulfate + trdrd → Adenosine 3-5-bisphosphate + H+ + Sulfite + trdox in the cytosol. adenosine 3',5'-bisphosphate,sulfite:oxidized-thioredoxin oxidoreductase (3'-phosphoadenosine-5'-phosphosulfate -forming) (EC 1.8.4.8), encoded by MMAR10_RS01765. KEGG R02021.

Genes: MMAR10_RS01765, MMAR10_RS01770